502393.12 (emmamglass/ProbioticsAndWomensHealth): Galactose metabolism
Organism: Gemelliphila asaccharolytica
5 reactions and 2 genes.
The model file names no subsystems; reactions are grouped by the subsystem or pathway that their identifiers have in BiGG, VMH, KEGG or MetaCyc, so a group may be only a fragment of its pathway.
The model names genes by KEGG entries, such as got:AXE85_00135. These are probably homologs, not this organism's own genes.

1. 4-epimerase, EC 5.1.3.2
   UDP-glucose ⇌ UDP-galactose  (cytosol)
   Genes: got:AXE85_00135

2. CTP:D-Tagatose 6-phosphate 1-phosphotransferase, EC 2.7.1.11
   D-Tagatose 6-phosphate + CTP ⇌ D-Tagatose 1,6-biphosphate + H+ + CDP  (cytosol)
   Genes: gsa:FOC50_04905

3. ITP:D-Tagatose 6-phosphate 1-phosphotransferase, EC 2.7.1.11
   ITP + D-Tagatose 6-phosphate ⇌ H+ + IDP + D-Tagatose 1,6-biphosphate  (cytosol)
   Genes: gsa:FOC50_04905

4. UTP:D-Tagatose 6-phosphate 1-phosphotransferase, EC 2.7.1.11
   UTP + D-Tagatose 6-phosphate ⇌ UDP + H+ + D-Tagatose 1,6-biphosphate  (cytosol)
   Genes: gsa:FOC50_04905

5. ATP:D-tagatose-6-phosphate 1-phosphotransferase, EC 2.7.1.11, 2.7.1.144, 2.7.1.56
   ATP + D-Tagatose 6-phosphate ⇌ ADP + H+ + D-Tagatose 1,6-biphosphate  (cytosol)
   Genes: gsa:FOC50_04905

Genes: got:AXE85_00135, gsa:FOC50_04905